Unassigned in Escherichia coli ATCC 8739
Subsystem of AGORA2 Escherichia coli ATCC 8739, a genome-scale metabolic model of Escherichia coli ATCC 8739, version 2.01. It holds 5 reactions and 8 genes.

1. Propanoate:CoA ligase (AMP-forming) irreversible (r0318i)
   ATP + H+ + Propionate -> Propinol adenylate + Diphosphate  (cytosol)
   Genes: WP_000078239.1 or ECOLC_RS21285

2. Propinol Adenylate:Coa Ligase (AMP-Forming) Ec:6.2.1.17 Ec:6.2.1.1 (r0220)
   Propinol adenylate + CoA <-> AMP + H+ + Propanoyl-CoA  (cytosol)
   Genes: WP_000078239.1 or ECOLC_RS21285
   MetaNetX MNXR5630

3. ATP:(R)-Glycerate 3-Phosphotransferase Ec:2.7.1.31 (r0339)
   ATP + D-glycerate -> 3-Phospho-D-glycerate + ADP + H+  (cytosol)
   Genes: (ECOLC_RS16730 or WP_000706343.1) or (ECOLC_RS06755 or ECOLC_RS10710 or WP_000789751.1)
   MetaNetX MNXR2756

4. Isocitrate:NADP+ Oxidoreductase (Decarboxylating) Ec:1.1.1.42 (r0422)
   Isocitrate + NADP+ <-> oxalatosuccinate(3-) + H+ + NADPH  (cytosol)
   Genes: ECOLC_RS13245
   KEGG R01899; MetaNetX MNXR105340

5. Oxalosuccinate:NADP+ Oxidoreductase (Decarboxylating) Ec:1.1.1.42 (r0082)
   oxalatosuccinate(3-) + H+ -> 2-Oxoglutarate + CO2  (cytosol)
   Genes: ECOLC_RS13245
   KEGG R00268; MetaNetX MNXR105305